Lactobacillus silagei JCM 19001 strain IWT126 (Tjmoutinho/Lactobacillus): Riboflavin metabolism
Organism: Secundilactobacillus silagei JCM 19001
8 reactions and 6 genes.
The model file names no subsystems; reactions are grouped by the subsystem or pathway that their identifiers have in BiGG, VMH, KEGG or MetaCyc, so a group may be only a fragment of its pathway.

1. D-ribulose 5-phosphate formate-lyase (L-3,4-dihydroxybutan-2-one 4-phosphate-forming) (rxn05040_c), EC 4.1.99.12
   D-Ribulose5-phosphate => Formate + H+ + 3-4-dihydroxy-2-butanone4-phosphate  (cytosol)
   Genes: 1302250_._4_._peg_._853 and 1302250_._4_._peg_._853

2. 5-amino-6-(D-ribitylamino)uracil butanedionetransferase (rxn03080_c), EC 2.5.1.78
   4--1-D-Ribitylamino-5-aminouracil + 3-4-dihydroxy-2-butanone4-phosphate <=> 2 H2O + Phosphate + H+ + 6-7-Dimethyl-8--1-D-ribityllumazine  (cytosol)
   Genes: 1302250_._4_._peg_._852

3. 6,7-Dimethyl-8-(1-D-ribityl)lumazine:6,7-dimethyl-8-(1-D-ribityl)lumazine 2,3-butanediyltransferase (rxn00048_c), EC 2.5.1.9
   H+ + 2 6-7-Dimethyl-8--1-D-ribityllumazine => Riboflavin + 4--1-D-Ribitylamino-5-aminouracil  (cytosol)
   Genes: 1302250_._4_._peg_._854

4. ATP:riboflavin 5'-phosphotransferase (rxn00392_c), EC 2.7.1.26
   ATP + Riboflavin <=> ADP + FMN + H+  (cytosol)
   Genes: 1302250_._4_._peg_._1773 and 1302250_._4_._peg_._1773

5. ATP:FMN adenylyltransferase (rxn00122_c), EC 2.7.7.2
   ATP + FMN => PPi + FAD  (cytosol)
   Genes: 1302250_._4_._peg_._1773 and 1302250_._4_._peg_._1773

6. GTP 7,8-8,9-dihydrolase (diphosphate-forming) (rxn00300_c), EC 3.5.4.25
   3 H2O + GTP => PPi + Formate + 3 H+ + 2,5-Diamino-6-(5'-phosphoribosylamino)-4-pyrimidineone  (cytosol)
   Genes: 1302250_._4_._peg_._853

7. 2,5-Diamino-6-hydroxy-4-(5-phosphoribosylamino)-pyrimidine 2-aminohydrolase (rxn02475_c), EC 3.5.4.26
   H2O + H+ + 2,5-Diamino-6-(5'-phosphoribosylamino)-4-pyrimidineone => NH3 + 5-Amino-6--5-phosphoribosylaminouracil  (cytosol)
   Genes: (1302250_._4_._peg_._855 and 1302250_._4_._peg_._855) or 1302250_._4_._peg_._406

8. 5-amino-6-(5-phosphoribitylamino)uracil:NADP+ 1'-oxidoreductase (rxn02474_c), EC 1.1.1.193
   NADP + 5-Amino-6--5-phosphoribitylaminouracil <=> NADPH + H+ + 5-Amino-6--5-phosphoribosylaminouracil  (cytosol)
   Genes: 1302250_._4_._peg_._855 or 1302250_._4_._peg_._855